Catabolism of salicylate esters (SalAR Operon activation) (SMP0646732)

Organism: Bacteroides thetaiotaomicron VPI-5482
Category: Metabolite Pathway / Metabolic
Propagated by homology from SMP0290493

Summary:
The salAR operon in Acinetobacter sp. strain ADP1 is a sophisticated regulatory unit that plays a crucial role in the catabolism of salicylate, a compound that can originate from sources such as ethyl salicylate. When the concentration of salicylate in the environment reaches a high level, it acts as an inducer for the regulatory protein SalR. Upon its activation, SalR binds to the promoter region of the salAR operon, initiating the transcription of its genes. This process primarily enhances the expression of salA, which encodes salicylate hydroxylase. This enzyme catalyzes the conversion of salicylate into catechol, an important metabolic intermediate. Once produced, catechol is further processed by the catBCIJFD operon, which is integral to the subsequent degradation pathway. This operon facilitates the transformation of catechol into 3-Oxoadipate , which is then broken down into succinate. Succinate is a pivotal component that enters the tricarboxylic acid (TCA) cycle, thereby contributing to the organism’s energy production. Through this metabolic route, Acinetobacter sp. strain ADP1 not only efficiently utilizes salicylate and its derivatives as carbon sources but also integrates the breakdown products into its broader energy-generating pathways. This seamless transition from salicylate to catechol and subsequently to succinate underscores the intricacy and efficiency of metabolic regulation in responses to environmental cues, illustrating the organism's ability to adapt to diverse substrates and optimize its energy yield.